Citric Acid Cycle in Escherichia coli (genome 562.45678)
Subsystem of BiGGr 562_45678, a genome-scale metabolic model of Escherichia coli (genome 562.45678). It holds 14 reactions and 22 genes.
The model file names no subsystems; reactions are grouped by the subsystem or pathway that their identifiers have in BiGG, VMH, KEGG or MetaCyc, so a group may be only a fragment of its pathway.

- 2-demethylmenaquinol-8 + fumarate(2-) -> 2-demethylmenaquinone-8 + succinate(2-) in the cytosol. fumarate reductase (EC 1.3.99.1), encoded by LFMAKBMB_04081 and LFMAKBMB_04082 and LFMAKBMB_04080 and LFMAKBMB_04079.
- ATP(4-) + coenzyme A(4-) + succinate(2-) <-> ADP(3-) + hydrogenphosphate + succinyl-CoA(5-) in the cytosol. succinyl-CoA synthetase (ADP-forming) (EC 6.2.1.5), encoded by LFMAKBMB_03124 and LFMAKBMB_03125.
- fumarate(2-) + water <-> (S)-malate(2-) in the cytosol. fumarase (EC 4.2.1.2), encoded by LFMAKBMB_02167 or LFMAKBMB_04114 or LFMAKBMB_02168.
- (S)-malate(2-) + NAD(1-) <-> hydron + NADH(2-) + oxaloacetate(2-) in the cytosol. malate dehydrogenase (EC 1.1.1.299, 1.1.1.37), encoded by LFMAKBMB_00473.
- acetyl-CoA(4-) + water + oxaloacetate(2-) -> citrate(3-) + coenzyme A(4-) + hydron in the cytosol. citrate synthase (EC 2.3.3.1, 2.3.3.16, 2.3.3.3), encoded by LFMAKBMB_03133.
- citrate(3-) -> acetate + oxaloacetate(2-) in the cytosol. Citrate lyase (EC 4.1.3.6), encoded by LFMAKBMB_03237 and (LFMAKBMB_03234 and LFMAKBMB_03235 and LFMAKBMB_03236).
- citrate(3-) <-> cis-aconitate(3-) + water in the cytosol. aconitase (half-reaction A, Citrate hydro-lyase), encoded by LFMAKBMB_03715 or LFMAKBMB_02536.
- cis-aconitate(3-) + water <-> isocitrate(3-) in the cytosol. aconitase (half-reaction B, Isocitrate hydro-lyase) (EC 4.2.1.3), encoded by LFMAKBMB_03715 or LFMAKBMB_02536.
- isocitrate(3-) + NADP(3-) <-> 2-oxoglutarate(2-) + carbon dioxide + NADPH(4-) in the cytosol. isocitrate dehydrogenase (NADP) (EC 1.1.1.42), encoded by LFMAKBMB_02664.
- 2-oxoglutarate(2-) + coenzyme A(4-) + NAD(1-) -> carbon dioxide + NADH(2-) + succinyl-CoA(5-) in the cytosol. 2-Oxogluterate dehydrogenase (EC 1.2.1.52, 1.2.4.2, 1.8.1.4), encoded by LFMAKBMB_03126 and LFMAKBMB_03717 and LFMAKBMB_03127.
- (S)-malate(2-) + menaquinone-8 -> menaquinol-8 + oxaloacetate(2-) in the cytosol. Malate dehydrogenase (menaquinone 8 as acceptor), encoded by LFMAKBMB_01554.
- fumarate(2-) + menaquinol-8 -> menaquinone-8 + succinate(2-) in the cytosol. fumarate reductase, encoded by LFMAKBMB_04081 and LFMAKBMB_04082 and LFMAKBMB_04080 and LFMAKBMB_04079.
- (S)-malate(2-) + ubiquinone-8 -> oxaloacetate(2-) + ubiquinol-8 in the cytosol. Malate dehydrogenase (ubiquinone 8 as acceptor), encoded by LFMAKBMB_01554.
- (S)-malate(2-) + dioxygen -> hydrogen peroxide + oxaloacetate(2-) in the cytosol. malate oxidase (EC 1.1.5.4), no gene assigned.

Genes: LFMAKBMB_03133, LFMAKBMB_02664, LFMAKBMB_04081, LFMAKBMB_04082, LFMAKBMB_04080, LFMAKBMB_04079, LFMAKBMB_00473, LFMAKBMB_02167, LFMAKBMB_04114, LFMAKBMB_02168, LFMAKBMB_03237, LFMAKBMB_03234, LFMAKBMB_03235, LFMAKBMB_03236, LFMAKBMB_03126, LFMAKBMB_03717, LFMAKBMB_03127, LFMAKBMB_01554, LFMAKBMB_03124, LFMAKBMB_03125, LFMAKBMB_03715, LFMAKBMB_02536